Pathway: Lipoic acid metabolism - Staphylococcus aureus subsp. aureus SA40 (CA-MRSA)
KEGG pathway saus00785
Organism: Staphylococcus aureus subsp. aureus SA40 (CA-MRSA) (Prokaryotes > Bacteria > Bacilli > Staphylococcus)
Derived from the reference map by orthology, which does not show that the pathway is active here.
Class: Metabolism > Metabolism of cofactors and vitamins

Pyruvate oxidation, pyruvate => acetyl-CoA (module M00307, complete in this genome):
1. Pyruvate + Thiamin diphosphate => 2-(alpha-Hydroxyethyl)thiamine diphosphate. Pyruvate + Thiamin diphosphate <=> 2-(alpha-Hydroxyethyl)thiamine diphosphate + CO2 (R00014, EC 1.2.4.1). Catalysed by pyruvate dehydrogenase E1 component subunit alpha: pdhA (SA40_0964); pyruvate dehydrogenase E1 component subunit beta: pdhB (SA40_0965).
2. 2-(alpha-Hydroxyethyl)thiamine diphosphate + Enzyme N6-(lipoyl)lysine <=> [Dihydrolipoyllysine-residue acetyltransferase] S-acetyldihydrolipoyllysine + Thiamin diphosphate (R03270, EC 1.2.4.1). Catalysed by pyruvate dehydrogenase E1 component subunit alpha: pdhA; pyruvate dehydrogenase E1 component subunit beta: pdhB.
3. [Dihydrolipoyllysine-residue acetyltransferase] S-acetyldihydrolipoyllysine => Acetyl-CoA + Enzyme N6-(dihydrolipoyl)lysine. Acetyl-CoA + Enzyme N6-(dihydrolipoyl)lysine <=> CoA + [Dihydrolipoyllysine-residue acetyltransferase] S-acetyldihydrolipoyllysine (R02569, EC 2.3.1.12). Catalysed by pyruvate dehydrogenase E2 component (dihydrolipoyllysine-residue acetyltransferase): pdhC (SA40_0966).
Alternative to steps 1-3: Pyruvate => Acetyl-CoA. Pyruvate + CoA + NAD+ <=> Acetyl-CoA + CO2 + NADH + H+ (R00209, EC 1.2.1.104). Catalysed by pyruvate dehydrogenase E1 component subunit alpha: pdhA; pyruvate dehydrogenase E1 component subunit beta: pdhB; dihydrolipoyl dehydrogenase: pdhD (SA40_0967), bfmBC (SA40_1390); pyruvate dehydrogenase E2 component (dihydrolipoyllysine-residue acetyltransferase): pdhC.
4. Enzyme N6-(dihydrolipoyl)lysine <=> Enzyme N6-(lipoyl)lysine. Enzyme N6-(dihydrolipoyl)lysine + NAD+ <=> Enzyme N6-(lipoyl)lysine + NADH + H+ (R07618, EC 1.8.1.4). Catalysed by dihydrolipoyl dehydrogenase: pdhD, bfmBC.

Glycine cleavage system (module M00621, complete in this genome):
1. Glycine + Lipoylprotein <=> [Protein]-S8-aminomethyldihydrolipoyllysine + CO2 (R03425, EC 1.4.4.2). Catalysed by glycine cleavage system P protein (glycine dehydrogenase) subunit 1: SA40_1407; glycine cleavage system P protein (glycine dehydrogenase) subunit 2: SA40_1406.
2. [Protein]-S8-aminomethyldihydrolipoyllysine + Tetrahydrofolate <=> Dihydrolipoylprotein + 5,10-Methylenetetrahydrofolate + Ammonia (R04125, EC 2.1.2.10). Catalysed by glycine cleavage system T protein (aminomethyltransferase): gcvT (SA40_1408).
3. Dihydrolipoylprotein <=> Lipoylprotein. Dihydrolipoylprotein + NAD+ <=> Lipoylprotein + NADH + H+ (R03815, EC 1.8.1.4). Catalysed by dihydrolipoyl dehydrogenase: pdhD, bfmBC.
4. From the substrate of step 2: Glycine + Tetrahydrofolate => Ammonia + 5,10-Methylenetetrahydrofolate. Glycine + Tetrahydrofolate + NAD+ <=> 5,10-Methylenetetrahydrofolate + Ammonia + CO2 + NADH + H+ (R01221, EC 1.4.1.27). Catalysed by glycine cleavage system P protein (glycine dehydrogenase) subunit 1: SA40_1407; glycine cleavage system P protein (glycine dehydrogenase) subunit 2: SA40_1406; dihydrolipoyl dehydrogenase: pdhD, bfmBC; glycine cleavage system T protein (aminomethyltransferase): gcvT; glycine cleavage system H protein: gcvH (SA40_0746).

Lipoic acid biosynthesis, animals and bacteria, octanoyl-ACP => dihydrolipoyl-H => dihydrolipoyl-E2 (module M00883, complete in this genome):
1. Octanoyl-[acp] => [Glycine cleavage system H]-N6-octanoyl-L-lysine. Octanoyl-[acp] + Glycine cleavage system H <=> [Glycine cleavage system H]-N6-octanoyl-L-lysine + Acyl-carrier protein (R12428, EC 2.3.1.181). Catalysed by lipoyl(octanoyl) transferase: SA40_1404.
2. [Glycine cleavage system H]-N6-octanoyl-L-lysine => Dihydrolipoylprotein. [Glycine cleavage system H]-N6-octanoyl-L-lysine + [Fe-S] cluster scaffold protein carrying a [4Fe-4S]2+ cluster + 2 S-Adenosyl-L-methionine + 2 Reduced [2Fe-2S] ferredoxin + 8 H+ <=> Dihydrolipoylprotein + [Fe-S] cluster scaffold protein + 2 Hydrogen sulfide + 4 Fe2+ + 2 L-Methionine + 2 5'-Deoxyadenosine + 2 Oxidized [2Fe-2S] ferredoxin (R12424, EC 2.8.1.8). Catalysed by lipoyl synthase: lipA (SA40_0792).
3. Dihydrolipoylprotein => Enzyme N6-(dihydrolipoyl)lysine. Dihydrolipoylprotein + Lipoyl-carrier protein E2 <=> Glycine cleavage system H + Enzyme N6-(dihydrolipoyl)lysine (R12432, EC 2.3.1.204). Catalysed by lipoyl-[GcvH]:protein N-lipoyltransferase: SA40_0530.

Further reactions:
[Lipoyl-carrier protein E2]-N6-octanoyl-L-lysine => Enzyme N6-(dihydrolipoyl)lysine. [Lipoyl-carrier protein E2]-N6-octanoyl-L-lysine + [Fe-S] cluster scaffold protein carrying a [4Fe-4S]2+ cluster + 2 S-Adenosyl-L-methionine + 2 Reduced [2Fe-2S] ferredoxin + 8 H+ <=> Enzyme N6-(dihydrolipoyl)lysine + [Fe-S] cluster scaffold protein + 2 Hydrogen sulfide + 4 Fe2+ + 2 L-Methionine + 2 5'-Deoxyadenosine + 2 Oxidized [2Fe-2S] ferredoxin (R12423, EC 2.8.1.8). Catalysed by lipoyl synthase: lipA.
Links Enzyme N6-(dihydrolipoyl)lysine + 2-Methylpropanoyl-CoA and [Dihydrolipoyllysine-residue (2-methylpropanoyl)transferase] S-(2-methylpropanoyl)dihydrolipoyllysine. 2-Methylpropanoyl-CoA + Enzyme N6-(dihydrolipoyl)lysine <=> CoA + [Dihydrolipoyllysine-residue (2-methylpropanoyl)transferase] S-(2-methylpropanoyl)dihydrolipoyllysine (R02662, EC 2.3.1.168). Catalysed by 2-oxoisovalerate dehydrogenase E2 component (dihydrolipoyl transacylase): bfmB (SA40_1387).
Links Enzyme N6-(dihydrolipoyl)lysine + (S)-2-Methylbutanoyl-CoA and [Dihydrolipoyllysine-residue (2-methylpropanoyl)transferase] S-(2-methylbutanoyl)dihydrolipoyllysine. (S)-2-Methylbutanoyl-CoA + Enzyme N6-(dihydrolipoyl)lysine <=> CoA + [Dihydrolipoyllysine-residue (2-methylpropanoyl)transferase] S-(2-methylbutanoyl)dihydrolipoyllysine (R03174, EC 2.3.1.168). Catalysed by 2-oxoisovalerate dehydrogenase E2 component (dihydrolipoyl transacylase): bfmB.
Links Enzyme N6-(dihydrolipoyl)lysine + 3-Methylbutanoyl-CoA and [Dihydrolipoyllysine-residue (2-methylpropanoyl)transferase] S-(3-methylbutanoyl)dihydrolipoyllysine. 3-Methylbutanoyl-CoA + Enzyme N6-(dihydrolipoyl)lysine <=> CoA + [Dihydrolipoyllysine-residue (2-methylpropanoyl)transferase] S-(3-methylbutanoyl)dihydrolipoyllysine (R04097, EC 2.3.1.168). Catalysed by 2-oxoisovalerate dehydrogenase E2 component (dihydrolipoyl transacylase): bfmB.
2-Oxoglutarate + Thiamin diphosphate => 3-Carboxy-1-hydroxypropyl-ThPP. 2-Oxoglutarate + Thiamin diphosphate <=> 3-Carboxy-1-hydroxypropyl-ThPP + CO2 (R00621, EC 1.2.4.2). Catalysed by 2-oxoglutarate dehydrogenase E1 component: odhA (SA40_1289).
3-Carboxy-1-hydroxypropyl-ThPP + Enzyme N6-(lipoyl)lysine <=> [Dihydrolipoyllysine-residue succinyltransferase] S-succinyldihydrolipoyllysine + Thiamin diphosphate (R03316, EC 1.2.4.2). Catalysed by 2-oxoglutarate dehydrogenase E1 component: odhA.
Links Thiamin diphosphate + 3-Methyl-2-oxobutanoic acid and 2-Methyl-1-hydroxypropyl-ThPP. 3-Methyl-2-oxobutanoic acid + Thiamin diphosphate <=> 2-Methyl-1-hydroxypropyl-ThPP + CO2 (R07599, EC 1.2.4.4). Catalysed by 2-oxoisovalerate dehydrogenase E1 component subunit alpha: bfmBAA (SA40_1389); 2-oxoisovalerate dehydrogenase E1 component subunit beta: bfmBAB (SA40_1388).
Links 2-Methyl-1-hydroxypropyl-ThPP + Enzyme N6-(lipoyl)lysine and Thiamin diphosphate + [Dihydrolipoyllysine-residue (2-methylpropanoyl)transferase] S-(2-methylpropanoyl)dihydrolipoyllysine. 2-Methyl-1-hydroxypropyl-ThPP + Enzyme N6-(lipoyl)lysine <=> [Dihydrolipoyllysine-residue (2-methylpropanoyl)transferase] S-(2-methylpropanoyl)dihydrolipoyllysine + Thiamin diphosphate (R07600, EC 1.2.4.4). Catalysed by 2-oxoisovalerate dehydrogenase E1 component subunit alpha: bfmBAA; 2-oxoisovalerate dehydrogenase E1 component subunit beta: bfmBAB.
Links Thiamin diphosphate + 4-Methyl-2-oxopentanoate and 3-Methyl-1-hydroxybutyl-ThPP. 4-Methyl-2-oxopentanoate + Thiamin diphosphate <=> 3-Methyl-1-hydroxybutyl-ThPP + CO2 (R07601, EC 1.2.4.4). Catalysed by 2-oxoisovalerate dehydrogenase E1 component subunit alpha: bfmBAA; 2-oxoisovalerate dehydrogenase E1 component subunit beta: bfmBAB.
Links 3-Methyl-1-hydroxybutyl-ThPP + Enzyme N6-(lipoyl)lysine and Thiamin diphosphate + [Dihydrolipoyllysine-residue (2-methylpropanoyl)transferase] S-(3-methylbutanoyl)dihydrolipoyllysine. 3-Methyl-1-hydroxybutyl-ThPP + Enzyme N6-(lipoyl)lysine <=> [Dihydrolipoyllysine-residue (2-methylpropanoyl)transferase] S-(3-methylbutanoyl)dihydrolipoyllysine + Thiamin diphosphate (R07602, EC 1.2.4.4). Catalysed by 2-oxoisovalerate dehydrogenase E1 component subunit alpha: bfmBAA; 2-oxoisovalerate dehydrogenase E1 component subunit beta: bfmBAB.
Links Thiamin diphosphate + (S)-3-Methyl-2-oxopentanoic acid and 2-Methyl-1-hydroxybutyl-ThPP. (S)-3-Methyl-2-oxopentanoic acid + Thiamin diphosphate <=> 2-Methyl-1-hydroxybutyl-ThPP + CO2 (R07603, EC 1.2.4.4). Catalysed by 2-oxoisovalerate dehydrogenase E1 component subunit alpha: bfmBAA; 2-oxoisovalerate dehydrogenase E1 component subunit beta: bfmBAB.
Links 2-Methyl-1-hydroxybutyl-ThPP + Enzyme N6-(lipoyl)lysine and Thiamin diphosphate + [Dihydrolipoyllysine-residue (2-methylpropanoyl)transferase] S-(2-methylbutanoyl)dihydrolipoyllysine. 2-Methyl-1-hydroxybutyl-ThPP + Enzyme N6-(lipoyl)lysine <=> [Dihydrolipoyllysine-residue (2-methylpropanoyl)transferase] S-(2-methylbutanoyl)dihydrolipoyllysine + Thiamin diphosphate (R07604, EC 1.2.4.4). Catalysed by 2-oxoisovalerate dehydrogenase E1 component subunit alpha: bfmBAA; 2-oxoisovalerate dehydrogenase E1 component subunit beta: bfmBAB.
[Dihydrolipoyllysine-residue succinyltransferase] S-glutaryldihydrolipoyllysine => Enzyme N6-(dihydrolipoyl)lysine + Glutaryl-CoA. Glutaryl-CoA + Enzyme N6-(dihydrolipoyl)lysine <=> CoA + [Dihydrolipoyllysine-residue succinyltransferase] S-glutaryldihydrolipoyllysine (R02571, EC 2.3.1.61). Catalysed by 2-oxoglutarate dehydrogenase E2 component (dihydrolipoamide succinyltransferase): odhB (SA40_1288).
[Dihydrolipoyllysine-residue succinyltransferase] S-succinyldihydrolipoyllysine => Succinyl-CoA + Enzyme N6-(dihydrolipoyl)lysine. Succinyl-CoA + Enzyme N6-(dihydrolipoyl)lysine <=> CoA + [Dihydrolipoyllysine-residue succinyltransferase] S-succinyldihydrolipoyllysine (R02570, EC 2.3.1.61). Catalysed by 2-oxoglutarate dehydrogenase E2 component (dihydrolipoamide succinyltransferase): odhB.
(R)-Lipoate => Lipoyl-AMP. ATP + (R)-Lipoate <=> Diphosphate + Lipoyl-AMP (R07770, EC 6.3.1.20). Catalysed by lipoate---protein ligase: SA40_0285, SA40_0897.
Octanoic acid => [Lipoyl-carrier protein E2]-N6-octanoyl-L-lysine. ATP + Octanoic acid + Lipoyl-carrier protein E2 <=> [Lipoyl-carrier protein E2]-N6-octanoyl-L-lysine + AMP + Diphosphate (R12429, EC 6.3.1.20). Catalysed by lipoate---protein ligase: SA40_0285, SA40_0897.
(R)-Lipoate => Lipoylprotein. ATP + (R)-Lipoate + Glycine cleavage system H <=> Lipoylprotein + AMP + Diphosphate (R12433, EC 6.3.1.20). Catalysed by lipoate---protein ligase: SA40_0285, SA40_0897.
Dihydrolipoate => Dihydrolipoyl-AMP. ATP + Dihydrolipoate <=> Dihydrolipoyl-AMP + Diphosphate (R12434). Catalysed by lipoate---protein ligase: SA40_0285, SA40_0897.
(R)-Lipoate => Enzyme N6-(lipoyl)lysine. ATP + (R)-Lipoate + Lipoyl-carrier protein E2 <=> Enzyme N6-(lipoyl)lysine + AMP + Diphosphate (R12449, EC 6.3.1.20). Catalysed by lipoate---protein ligase: SA40_0285, SA40_0897.

Modules complete in this genome:
Glycine cleavage system (M00621)
Pyruvate oxidation, pyruvate => acetyl-CoA (M00307)
Lipoic acid biosynthesis, animals and bacteria, octanoyl-ACP => dihydrolipoyl-H => dihydrolipoyl-E2 (M00883)
